# Cardiolipin Biosynthesis CL(i-12:0/i-13:0/i-22:0/a-17:0) (SMP0051677, PW052585)

Organism: Homo sapiens
Category: Disease

## Description
Cardiolipin (CL) is an important component of the inner mitochondrial membrane where it constitutes about 20% of the total lipid composition. It is essential for the optimal function of numerous enzymes that are involved in mitochondrial energy metabolism. (Wikipedia) Cardiolipin biosynthesis occurs mainly in the mitochondria, but there also exists an alternative synthesis route for CDP-diacylglycerol that takes place in the endoplasmic reticulum. This second route may supplement this pathway. All membrane-localized enzymes are coloured dark green in the image. First, dihydroxyacetone phosphate (or glycerone phosphate) from glycolysis is used by the cytosolic enzyme glycerol-3-phosphate dehydrogenase [NAD(+)] to synthesize sn-glycerol 3-phosphate. Second, the mitochondrial outer membrane enzyme glycerol-3-phosphate acyltransferase esterifies an acyl-group to the sn-1 position of sn-glycerol 3-phosphate to form 1-acyl-sn-glycerol 3-phosphate (lysophosphatidic acid or LPA). Third, the enzyme 1-acyl-sn-glycerol-3-phosphate acyltransferase converts LPA into phosphatidic acid (PA or 1,2-diacyl-sn-glycerol 3-phosphate) by esterifying an acyl-group to the sn-2 position of the glycerol backbone. PA is then transferred to the inner mitochondrial membrane to continue cardiolipin synthesis. Fourth, magnesium-dependent phosphatidate cytidylyltransferase catalyzes the conversion of PA into CDP-diacylglycerol. Fifth, CDP-diacylglycerol--glycerol-3-phosphate 3-phosphatidyltransferase synthesizes phosphatidylglycerophosphate (PGP). Sixth, phosphatidylglycerophosphatase and protein-tyrosine phosphatase dephosphorylates PGP to form phosphatidylglycerol (PG). Last, cardiolipin synthase catalyzes the synthesis of cardiolipin by transferring a phosphatidyl group from a second CDP-diacylglycerol to PG. It requires a divalent metal cation cofactor. Newly synthesized cardiolipins undergo remodeling, a process carried out by the enzyme tafazzin. A mutated tafazzin gene disrupts this post-synthetic remodeling and causes Barth syndrome (BTHS), an X-linked human disease (PMID: 16973164). BTHS patients seem to lack acyl specificity and consequently, many potential cardiolipin species can exist (PMID: 16226238).

## Proteins
Phosphatidate cytidylyltransferase 2 (CDS2, O95674); Cardiolipin synthase (CRLS1, Q9UJA2); CDP-diacylglycerol--glycerol-3-phosphate 3-phosphatidyltransferase, mitochondrial (PGS1, Q32NB8); Glycerol-3-phosphate acyltransferase 1, mitochondrial (GPAM, Q9HCL2); Glycerol-3-phosphate dehydrogenase [NAD(+)], cytoplasmic (GPD1, P21695); Phosphatidylglycerophosphatase and protein-tyrosine phosphatase 1 (PTPMT1, Q8WUK0); 1-acyl-sn-glycerol-3-phosphate acyltransferase epsilon (AGPAT5, Q9NUQ2)

## Metabolites
CDP-DG(i-12:0/i-13:0); CDP-DG(i-22:0/a-17:0); CL(i-12:0/i-13:0/i-22:0/a-17:0); Coenzyme A; Cytidine monophosphate; Cytidine triphosphate; Dihydroxyacetone phosphate; Glycerol 3-phosphate; Hydrogen Ion; Isododecanoyl-CoA; Isotridecanoyl-CoA; LPA(i-12:0/0:0); NAD; NADH; PA(i-12:0/i-13:0); PG(i-12:0/i-13:0); PGP(i-12:0/i-13:0); Phosphate; Pyrophosphate; Water

## Reactions
1. NADH + Dihydroxyacetone phosphate + Hydrogen Ion => NAD + Glycerol 3-phosphate; catalysed by Glycerol-3-phosphate dehydrogenase [NAD(+)], cytoplasmic (GPD1)
2. Isododecanoyl-CoA + Glycerol 3-phosphate => Coenzyme A + LPA(i-12:0/0:0); catalysed by Glycerol-3-phosphate acyltransferase 1, mitochondrial (GPAM)
3. LPA(i-12:0/0:0) + Isotridecanoyl-CoA => PA(i-12:0/i-13:0) + Coenzyme A; catalysed by 1-acyl-sn-glycerol-3-phosphate acyltransferase epsilon (AGPAT5)
4. PA(i-12:0/i-13:0) + Cytidine triphosphate => Pyrophosphate + CDP-DG(i-12:0/i-13:0); catalysed by Phosphatidate cytidylyltransferase 2 (CDS2); EC 2.7.7.41
5. CDP-DG(i-12:0/i-13:0) + Glycerol 3-phosphate => Cytidine monophosphate + PGP(i-12:0/i-13:0); catalysed by CDP-diacylglycerol--glycerol-3-phosphate 3-phosphatidyltransferase, mitochondrial (PGS1); EC 2.7.8.5
6. Water + PGP(i-12:0/i-13:0) => PG(i-12:0/i-13:0) + Phosphate; catalysed by Phosphatidylglycerophosphatase and protein-tyrosine phosphatase 1 (PTPMT1)
7. PG(i-12:0/i-13:0) + CDP-DG(i-22:0/a-17:0) => Cytidine monophosphate + CL(i-12:0/i-13:0/i-22:0/a-17:0); catalysed by Cardiolipin synthase (CRLS1)

## Linked pathways
Glycolysis via Dihydroxyacetone phosphate

## References
PMID 16678169, PMID 21173190, PMID 22409430, PMID 18238778, PMID 16460752, PMID 24549054, PMID 7772607, PMID 14702039, PMID 17974005